Pathway: Vancomycin resistance - Sphingomonas sp. M1-B02
KEGG pathway spmb01502
Organism: Sphingomonas sp. M1-B02 (Prokaryotes > Bacteria > Alphaproteobacteria > Sphingomonas)
Projected from a reference pathway through KEGG orthologs, so not all of it need apply to this organism.
Only part of this genome's gene assignments is listed here.
Class: Human Diseases > Drug resistance: antimicrobial

## Genes
* mraY (OKW87_06040): phospho-N-acetylmuramoyl-pentapeptide-transferase [K01000; EC 2.7.8.13]
* alr (OKW87_15610): alanine racemase [K01775; EC 5.1.1.1]
* murG (OKW87_06025): UDP-N-acetylglucosamine--N-acetylmuramyl-(pentapeptide) pyrophosphoryl-undecaprenol N-acetylglucosamine transferase [K02563; EC 2.4.1.227]
